Pentose phosphate pathway in an organism or community that the file does not name
Subsystem of SRR9205826.asm1 (Gibbons-Lab/2021_microbiome_course_data), a genome-scale metabolic model of an organism or community that the file does not name. It holds 15 reactions and 18 genes.
The model file names no subsystems; reactions are grouped by the subsystem or pathway that their identifiers have in BiGG, VMH, KEGG or MetaCyc, so a group may be only a fragment of its pathway.

reaction | equation | compartment | EC | gene rule | PMID
Glucose 6-phosphate dehydrogenase | D-Glucose 6-phosphate + Nicotinamide adenine dinucleotide phosphate ⇌ 6-phospho-D-glucono-1,5-lactone + H+ + Nicotinamide adenine dinucleotide phosphate - reduced | cytosol | 1.1.1.363, 1.1.1.49 | k141_97_347 | -
6-phosphogluconolactonase | 6-phospho-D-glucono-1,5-lactone + H2O → 6-Phospho-D-gluconate + H+ | cytosol | 3.1.1.31 | k141_23_298 or k141_65_53 or k141_97_346 or k141_97_347 | -
6-phosphogluconate dehydratase | 6-Phospho-D-gluconate → 2-Dehydro-3-deoxy-D-gluconate 6-phosphate + H2O | cytosol | 4.2.1.12 | k141_29_32 | -
2-dehydro-3-deoxy-phosphogluconate aldolase | 2-Dehydro-3-deoxy-D-gluconate 6-phosphate → Glyceraldehyde 3-phosphate + Pyruvate | cytosol | 4.1.2.14, 4.1.2.55 | k141_52_42 | -
Transaldolase | Glyceraldehyde 3-phosphate + Sedoheptulose 7-phosphate ⇌ D-Erythrose 4-phosphate + D-Fructose 6-phosphate | cytosol | 2.2.1.2 | k141_107_92 | -
Sedoheptulose 1,7-bisphosphate D-glyceraldehyde-3-phosphate-lyase | Sedoheptulose 1,7-bisphosphate ⇌ Dihydroxyacetone phosphate + D-Erythrose 4-phosphate | cytosol | 4.1.2.13 | k141_107_38 | -
Transketolase | D-Erythrose 4-phosphate + D-Xylulose 5-phosphate ⇌ D-Fructose 6-phosphate + Glyceraldehyde 3-phosphate | cytosol | 2.2.1.1 | k141_20_88 | -
Transketolase | Alpha-D-Ribose 5-phosphate + D-Xylulose 5-phosphate ⇌ Glyceraldehyde 3-phosphate + Sedoheptulose 7-phosphate | cytosol | 2.2.1.1 | k141_20_88 | -
Phosphofructokinase (s7p) | ATP + Sedoheptulose 7-phosphate → ADP + H+ + Sedoheptulose 1,7-bisphosphate | cytosol | 2.7.1.11 | k141_29_48 or k141_58_54 or k141_67_8 | -
Sedoheptulose-bisphosphatase | H2O + Sedoheptulose 1,7-bisphosphate → Phosphate + Sedoheptulose 7-phosphate | cytosol | 3.1.3.11, 3.1.3.37 | k141_97_355 | -
Phosphogluconate dehydrogenase | 6-Phospho-D-gluconate + Nicotinamide adenine dinucleotide phosphate → CO2 + Nicotinamide adenine dinucleotide phosphate - reduced + D-Ribulose 5-phosphate | cytosol | 1.1.1.351, 1.1.1.44 | k141_97_348 | -
Ribulose 5-phosphate 3-epimerase | D-Ribulose 5-phosphate ⇌ D-Xylulose 5-phosphate | cytosol | 5.1.3.1 | k141_23_140 | -
Ribose-5-phosphate isomerase | Alpha-D-Ribose 5-phosphate ⇌ D-Ribulose 5-phosphate | cytosol | 5.3.1.6 | k141_20_89 or k141_29_88 | -
Glucose 6 phosphate isomerase | D-Glucose 6-phosphate ⇌ Beta D glucose 6 phosphate | cytosol | 5.1.3.15, 5.3.1.9 | k141_57_205 | -
Beta-D-Glucose-6-phosphate NADP+ 1-oxoreductase | Beta D glucose 6 phosphate + Nicotinamide adenine dinucleotide phosphate → 6-phospho-D-glucono-1,5-lactone + H+ + Nicotinamide adenine dinucleotide phosphate - reduced | cytosol | 1.1.1.363, 1.1.1.49 | k141_97_347 | -

Genes: k141_52_42, k141_29_32, k141_107_38, k141_97_347, k141_57_205, k141_97_348, k141_29_48, k141_58_54, k141_67_8, k141_23_298, k141_65_53, k141_97_346, k141_23_140, k141_20_89, k141_29_88, k141_97_355, k141_107_92, k141_20_88